Path2Models BMID000000142719: Biosynthesis of vancomycin group antibiotics
Organism: Pleurocapsa sp. PCC 7327
1 reaction and 2 genes.
The model assigns no subsystems; reactions are grouped by the KEGG pathway of their KEGG reaction, so a group may be only a fragment of its pathway. Arrows are two-way because the pipeline did not curate directions.

1. dTDPglucose 4,6-hydro-lyase (MNXR5009_i), EC 4.2.1.46
   H2O + dTDP-4-dehydro-6-deoxy-alpha-D-glucose ⇌ dTDP-alpha-D-glucose  (intracellular)
   Genes: Ple7327_1035 or Ple7327_2030